AGORA2 Campylobacter jejuni subsp jejuni 6399: Fatty acid synthesis
Organism: Campylobacter jejuni subsp jejuni 6399
109 reactions and 8 genes.

reaction | equation | compartment | EC | gene rule | PMID
2-methylpropionyl-ACPmalonyl-[acyl-carrier-protein] C-acyltransferase (decarboxylating) | 2-methylpropionyl-ACP,isobutyryl-ACP + proton + Malonyl-[acyl-carrier protein] => 4-methyl-3-oxo-pentanoyl-ACP + acyl carrier protein + Carbon dioxide | cytosol | 2.3.1.41 | CJMHH3_RS04655 and (CJMHH3_RS03825 or CJMHH3_RS07545) | -
4-methyl-3-oxo-pentanoyl-ACPNADP+ oxidoreductase | 4-methyl-3-oxo-pentanoyl-ACP + proton + Nicotinamide adenine dinucleotide phosphate - reduced <=> 4-methyl-3-hydroxy-pentanoyl-ACP + Nicotinamide adenine dinucleotide phosphate | cytosol | 1.1.1.100 | CJMHH3_RS01400 or CJMHH3_RS04690 | -
acyl-[acyl-carrier-protein] synthetase  (n-C12:0) | acyl carrier protein + ATP + laurate => AMP + Dodecanoyl-ACP (n-C12:0ACP) + Diphosphate | cytosol | 6.2.1.20 | - | -
3-oxoacyl-[acyl-carrier-protein] synthase (n-C14:0) | Dodecanoyl-ACP (n-C12:0ACP) + proton + Malonyl-[acyl-carrier protein] => 3-Oxotetradecanoyl-[acyl-carrier protein] + acyl carrier protein + Carbon dioxide | cytosol | 2.3.1.41 | (CJMHH3_RS03825 or CJMHH3_RS07545) and CJMHH3_RS04655 | -
3-oxoacyl-[acyl-carrier-protein] reductase (n-C14:0) | 3-Oxotetradecanoyl-[acyl-carrier protein] + proton + Nicotinamide adenine dinucleotide phosphate - reduced <=> (R)-3-Hydroxytetradecanoyl-[acyl-carrier protein] + Nicotinamide adenine dinucleotide phosphate | cytosol | 1.1.1.100 | (CJMHH3_RS01400 or CJMHH3_RS04690) or WP_002858551.1 | -
3-hydroxyacyl-[acyl-carrier-protein] dehydratase (n-C14:0) | (R)-3-Hydroxytetradecanoyl-[acyl-carrier protein] => Water + trans-Tetradec-2-enoyl-[acyl-carrier protein] | cytosol | 4.2.1.59 | - | -
enoyl-[acyl-carrier-protein] reductase (NADH) (n-C14:0) | proton + Nicotinamide adenine dinucleotide - reduced + trans-Tetradec-2-enoyl-[acyl-carrier protein] => Myristoyl-ACP (n-C14:0ACP) + Nicotinamide adenine dinucleotide | cytosol | 1.3.1.9 | CJMHH3_RS07845 | -
3-oxoacyl-[acyl-carrier-protein] synthase (n-C16:0) | proton + Malonyl-[acyl-carrier protein] + Myristoyl-ACP (n-C14:0ACP) => 3-Oxohexadecanoyl-[acyl-carrier protein] + acyl carrier protein + Carbon dioxide | cytosol | 2.3.1.41 | (CJMHH3_RS03825 or CJMHH3_RS07545) and CJMHH3_RS04655 | -
3-oxoacyl-[acyl-carrier-protein] reductase (n-C16:0) | 3-Oxohexadecanoyl-[acyl-carrier protein] + proton + Nicotinamide adenine dinucleotide phosphate - reduced <=> R-3-hydroxypalmitoyl-[acyl-carrier protein] + Nicotinamide adenine dinucleotide phosphate | cytosol | 1.1.1.100 | (CJMHH3_RS04690 or CJMHH3_RS01400) or WP_002858551.1 | -
3-methylbutanoyl-ACPmalonyl-[acyl-carrier-protein] C-acyltransferase (decarboxylating) | 3-methylbutanoyl-ACP,isovaleryl-ACP + proton + Malonyl-[acyl-carrier protein] => 5-methyl-3-oxo-hexanoyl-ACP + acyl carrier protein + Carbon dioxide | cytosol | 2.3.1.41 | (CJMHH3_RS03825 or CJMHH3_RS07545) and CJMHH3_RS04655 | -
5-methyl-3-oxo-hexanoyl-ACPNADP+ oxidoreductase | 5-methyl-3-oxo-hexanoyl-ACP + proton + Nicotinamide adenine dinucleotide phosphate - reduced <=> 5-methyl-3-hydroxy-hexanoyl-ACP + Nicotinamide adenine dinucleotide phosphate | cytosol | 1.1.1.100 | CJMHH3_RS04690 or CJMHH3_RS01400 | -
5-methyl-3-hydroxy-hexanoyl-ACP hydro-lyase | 5-methyl-3-hydroxy-hexanoyl-ACP => 5-methyl-trans-hex-2-enoyl-ACP + Water | cytosol | 4.2.1.59 | - | -
5-methyl-trans-hex-2-enoyl-ACPNAD+ oxidoreductase (A-specific) | 5-methyl-trans-hex-2-enoyl-ACP + proton + Nicotinamide adenine dinucleotide - reduced => 5-methyl-hexanoyl-ACP + Nicotinamide adenine dinucleotide | cytosol | 1.3.1.9 | CJMHH3_RS07845 | -
5-methyl-hexanoyl-ACPmalonyl-[acyl-carrier-protein] C-acyltransferase (decarboxylating) | 5-methyl-hexanoyl-ACP + proton + Malonyl-[acyl-carrier protein] => 7-methyl-3-oxo-octanoyl-ACP + acyl carrier protein + Carbon dioxide | cytosol | 2.3.1.41 | (CJMHH3_RS03825 or CJMHH3_RS07545) and CJMHH3_RS04655 | -
7-methyl-3-oxo-octanoyl-ACPNADP+ oxidoreductase | 7-methyl-3-oxo-octanoyl-ACP + proton + Nicotinamide adenine dinucleotide phosphate - reduced <=> 7-methyl-3-hydroxy-octanoyl-ACP + Nicotinamide adenine dinucleotide phosphate | cytosol | 1.1.1.100 | CJMHH3_RS04690 or CJMHH3_RS01400 | -
7-methyl-3-hydroxy-octanoyl-ACP hydro-lyase | 7-methyl-3-hydroxy-octanoyl-ACP => 7-methyl-trans-oct-2-enoyl-ACP + Water | cytosol | 4.2.1.59 | - | -
7-methyl-trans-oct-2-enoyl-ACPNAD+ oxidoreductase (A-specific) | 7-methyl-trans-oct-2-enoyl-ACP + proton + Nicotinamide adenine dinucleotide - reduced => 7-methyl-octanoyl-ACP + Nicotinamide adenine dinucleotide | cytosol | 1.3.1.9 | CJMHH3_RS07845 | -
7-methyl-octanoyl-ACPmalonyl-[acyl-carrier-protein] C-acyltransferase (decarboxylating) | 7-methyl-octanoyl-ACP + proton + Malonyl-[acyl-carrier protein] => 9-methyl-3-oxo-decanoyl-ACP + acyl carrier protein + Carbon dioxide | cytosol | 2.3.1.41 | CJMHH3_RS04655 and (CJMHH3_RS03825 or CJMHH3_RS07545) | -
9-methyl-3-oxo-decanoyl-ACPNADP+ oxidoreductase | 9-methyl-3-oxo-decanoyl-ACP + proton + Nicotinamide adenine dinucleotide phosphate - reduced <=> 9-methyl-3-hydroxy-decanoyl-ACP + Nicotinamide adenine dinucleotide phosphate | cytosol | 1.1.1.100 | CJMHH3_RS01400 or CJMHH3_RS04690 | -
9-methyl-3-hydroxy-decanoyl-ACP hydro-lyase | 9-methyl-3-hydroxy-decanoyl-ACP => 9-methyl-trans-dec-2-enoyl-ACP + Water | cytosol | 4.2.1.59 | - | -
9-methyl-trans-dec-2-enoyl-ACPNAD+ oxidoreductase (A-specific) | 9-methyl-trans-dec-2-enoyl-ACP + proton + Nicotinamide adenine dinucleotide - reduced => 9-methyl-decanoyl-ACP + Nicotinamide adenine dinucleotide | cytosol | 1.3.1.9 | CJMHH3_RS07845 | -
9-methyl-decanoyl-ACPmalonyl-[acyl-carrier-protein] C-acyltransferase (decarboxylating) | 9-methyl-decanoyl-ACP + proton + Malonyl-[acyl-carrier protein] => 11-methyl-3-oxo-dodecanoyl-ACP + acyl carrier protein + Carbon dioxide | cytosol | 2.3.1.41 | CJMHH3_RS04655 and (CJMHH3_RS03825 or CJMHH3_RS07545) | -
11-methyl-3-oxo-dodecanoyl-ACPNADP+ oxidoreductase | 11-methyl-3-oxo-dodecanoyl-ACP + proton + Nicotinamide adenine dinucleotide phosphate - reduced <=> 11-methyl-3-hydroxy-dodecanoyl-ACP + Nicotinamide adenine dinucleotide phosphate | cytosol | 1.1.1.100 | CJMHH3_RS01400 or CJMHH3_RS04690 | -
11-methyl-3-hydroxy-dodecanoyl-ACP hydro-lyase | 11-methyl-3-hydroxy-dodecanoyl-ACP => 11-methyl-trans-dodec-2-enoyl-ACP + Water | cytosol | 4.2.1.59 | - | -
11-methyl-trans-dodec-2-enoyl-ACPNAD+ oxidoreductase (A-specific) | 11-methyl-trans-dodec-2-enoyl-ACP + proton + Nicotinamide adenine dinucleotide - reduced => 11-methyl-dodecanoyl-ACP + Nicotinamide adenine dinucleotide | cytosol | 1.3.1.9 | CJMHH3_RS07845 | -
11-methyl-dodecanoyl-ACPmalonyl-[acyl-carrier-protein] C-acyltransferase (decarboxylating) | 11-methyl-dodecanoyl-ACP + proton + Malonyl-[acyl-carrier protein] => 13-methyl-3-oxo-tetra-decanoyl-ACP + acyl carrier protein + Carbon dioxide | cytosol | 2.3.1.41 | CJMHH3_RS04655 and (CJMHH3_RS07545 or CJMHH3_RS03825) | -
13-methyl-3-oxo-tetra-decanoyl-ACPNADP+ oxidoreductase | 13-methyl-3-oxo-tetra-decanoyl-ACP + proton + Nicotinamide adenine dinucleotide phosphate - reduced <=> 13-methyl-3-hydroxy-tetra-decanoyl-ACP + Nicotinamide adenine dinucleotide phosphate | cytosol | 1.1.1.100 | CJMHH3_RS01400 or CJMHH3_RS04690 | -
13-methyl-3-hydroxy-tetra-decanoyl-ACP hydro-lyase | 13-methyl-3-hydroxy-tetra-decanoyl-ACP => 13-methyl-trans-tetra-dec-2-enoyl-ACP + Water | cytosol | 4.2.1.59 | - | -
13-methyl-trans-tetra-dec-2-enoyl-ACPNAD+ oxidoreductase (A-specific) | 13-methyl-trans-tetra-dec-2-enoyl-ACP + proton + Nicotinamide adenine dinucleotide - reduced => 13-methyl-tetra-decanoyl-ACP + Nicotinamide adenine dinucleotide | cytosol | 1.3.1.9 | CJMHH3_RS07845 | -
13-methyl-tetra-decanoyl-ACPmalonyl-[acyl-carrier-protein] C-acyltransferase (decarboxylating) | 13-methyl-tetra-decanoyl-ACP + proton + Malonyl-[acyl-carrier protein] => 15-methyl-3-oxo-hexa-decanoyl-ACP + acyl carrier protein + Carbon dioxide | cytosol | 2.3.1.41 | (CJMHH3_RS07545 or CJMHH3_RS03825) and CJMHH3_RS04655 | -
15-methyl-3-oxo-hexa-decanoyl-ACPNADP+ oxidoreductase | 15-methyl-3-oxo-hexa-decanoyl-ACP + proton + Nicotinamide adenine dinucleotide phosphate - reduced <=> 15-methyl-3-hydroxy-hexa-decanoyl-ACP + Nicotinamide adenine dinucleotide phosphate | cytosol | 1.1.1.100 | CJMHH3_RS04690 or CJMHH3_RS01400 | -
15-methyl-3-hydroxy-hexa-decanoyl-ACP hydro-lyase | 15-methyl-3-hydroxy-hexa-decanoyl-ACP => 15-methyl-trans-hexa-dec-2-enoyl-ACP + Water | cytosol | 4.2.1.59 | - | -
15-methyl-trans-hexa-dec-2-enoyl-ACPNAD+ oxidoreductase (A-specific) | 15-methyl-trans-hexa-dec-2-enoyl-ACP + proton + Nicotinamide adenine dinucleotide - reduced => 15-methyl-hexa-decanoyl-ACP + Nicotinamide adenine dinucleotide | cytosol | 1.3.1.9 | CJMHH3_RS07845 | -
4-methyl-3-oxo-hexanoyl-ACPmalonyl-[acyl-carrier-protein] C-acyltransferase (decarboxylating) | 2-methylbutanoyl-ACP,2-methylbutyryl-ACP + proton + Malonyl-[acyl-carrier protein] => 4-methyl-3-oxo-hexanoyl-ACP + acyl carrier protein + Carbon dioxide | cytosol | 2.3.1.41 | (CJMHH3_RS07545 or CJMHH3_RS03825) and CJMHH3_RS04655 | -
4-methyl-3-oxo-hexanoyl-ACPNADP+ oxidoreductase | 4-methyl-3-oxo-hexanoyl-ACP + proton + Nicotinamide adenine dinucleotide phosphate - reduced <=> 4-methyl-3-hydroxy-hexanoyl-ACP + Nicotinamide adenine dinucleotide phosphate | cytosol | 1.1.1.100 | CJMHH3_RS04690 or CJMHH3_RS01400 | -
4-methyl-3-hydroxy-hexanoyl-ACP hydro-lyase | 4-methyl-3-hydroxy-hexanoyl-ACP => 4-methyl-trans-hex-2-enoyl-ACP + Water | cytosol | 4.2.1.59 | - | -
4-methyl-trans-hex-2-enoyl-ACPNAD+ oxidoreductase (A-specific) | 4-methyl-trans-hex-2-enoyl-ACP + proton + Nicotinamide adenine dinucleotide - reduced => 4-methyl-hexanoyl-ACP + Nicotinamide adenine dinucleotide | cytosol | 1.3.1.9 | CJMHH3_RS07845 | -
4-methyl-hexanoyl-ACPmalonyl-[acyl-carrier-protein] C-acyltransferase (decarboxylating) | 4-methyl-hexanoyl-ACP + proton + Malonyl-[acyl-carrier protein] => 6-methyl-3-oxo-octanoyl-ACP + acyl carrier protein + Carbon dioxide | cytosol | 2.3.1.41 | CJMHH3_RS04655 and (CJMHH3_RS03825 or CJMHH3_RS07545) | -
6-methyl-3-oxo-octanoyl-ACPNADP+ oxidoreductase | 6-methyl-3-oxo-octanoyl-ACP + proton + Nicotinamide adenine dinucleotide phosphate - reduced <=> 6-methyl-3-hydroxy-octanoyl-ACP + Nicotinamide adenine dinucleotide phosphate | cytosol | 1.1.1.100 | CJMHH3_RS01400 or CJMHH3_RS04690 | -
6-methyl-3-hydroxy-octanoyl-ACP hydro-lyase | 6-methyl-3-hydroxy-octanoyl-ACP => 6-methyl-trans-oct-2-enoyl-ACP + Water | cytosol | 4.2.1.59 | - | -
6-methyl-trans-oct-2-enoyl-ACPNAD+ oxidoreductase (A-specific) | 6-methyl-trans-oct-2-enoyl-ACP + proton + Nicotinamide adenine dinucleotide - reduced => 6-methyl-octanoyl-ACP + Nicotinamide adenine dinucleotide | cytosol | 1.3.1.9 | CJMHH3_RS07845 | -
6-methyl-octanoyl-ACPmalonyl-[acyl-carrier-protein] C-acyltransferase (decarboxylating) | 6-methyl-octanoyl-ACP + proton + Malonyl-[acyl-carrier protein] => 8-methyl-3-oxo-decanoyl-ACP + acyl carrier protein + Carbon dioxide | cytosol | 2.3.1.41 | (CJMHH3_RS03825 or CJMHH3_RS07545) and CJMHH3_RS04655 | -
8-methyl-3-oxo-decanoyl-ACPNADP+ oxidoreductase | 8-methyl-3-oxo-decanoyl-ACP + proton + Nicotinamide adenine dinucleotide phosphate - reduced <=> 8-methyl-3-hydroxy-decanoyl-ACP + Nicotinamide adenine dinucleotide phosphate | cytosol | 1.1.1.100 | CJMHH3_RS01400 or CJMHH3_RS04690 | -
8-methyl-3-hydroxy-decanoyl-ACP hydro-lyase | 8-methyl-3-hydroxy-decanoyl-ACP => 8-methyl-trans-dec-2-enoyl-ACP + Water | cytosol | 4.2.1.59 | - | -
8-methyl-trans-dec-2-enoyl-ACPNAD+ oxidoreductase (A-specific) | 8-methyl-trans-dec-2-enoyl-ACP + proton + Nicotinamide adenine dinucleotide - reduced => 8-methyl-decanoyl-ACP + Nicotinamide adenine dinucleotide | cytosol | 1.3.1.9 | CJMHH3_RS07845 | -
8-methyl-decanoyl-ACPmalonyl-[acyl-carrier-protein] C-acyltransferase (decarboxylating) | 8-methyl-decanoyl-ACP + proton + Malonyl-[acyl-carrier protein] => 10-methyl-3-oxo-dodecanoyl-ACP + acyl carrier protein + Carbon dioxide | cytosol | 2.3.1.41 | (CJMHH3_RS03825 or CJMHH3_RS07545) and CJMHH3_RS04655 | -
10-methyl-3-oxo-dodecanoyl-ACPNADP+ oxidoreductase | 10-methyl-3-oxo-dodecanoyl-ACP + proton + Nicotinamide adenine dinucleotide phosphate - reduced <=> 10-methyl-3-hydroxy-dodecanoyl-ACP + Nicotinamide adenine dinucleotide phosphate | cytosol | 1.1.1.100 | CJMHH3_RS01400 or CJMHH3_RS04690 | -
10-methyl-3-hydroxy-dodecanoyl-ACP hydro-lyase | 10-methyl-3-hydroxy-dodecanoyl-ACP => 10-methyl-trans-dodec-2-enoyl-ACP + Water | cytosol | 4.2.1.59 | - | -
10-methyl-trans-dodec-2-enoyl-ACPNAD+ oxidoreductase (A-specific) | 10-methyl-trans-dodec-2-enoyl-ACP + proton + Nicotinamide adenine dinucleotide - reduced => 10-methyl-dodecanoyl-ACP + Nicotinamide adenine dinucleotide | cytosol | 1.3.1.9 | CJMHH3_RS07845 | -
10-methyl-dodecanoyl-ACPmalonyl-[acyl-carrier-protein] C-acyltransferase (decarboxylating) | 10-methyl-dodecanoyl-ACP + proton + Malonyl-[acyl-carrier protein] => 12-methyl-3-oxo-tetra-decanoyl-ACP + acyl carrier protein + Carbon dioxide | cytosol | 2.3.1.41 | (CJMHH3_RS07545 or CJMHH3_RS03825) and CJMHH3_RS04655 | -
12-methyl-3-oxo-tetra-decanoyl-ACPNADP+ oxidoreductase | 12-methyl-3-oxo-tetra-decanoyl-ACP + proton + Nicotinamide adenine dinucleotide phosphate - reduced <=> 12-methyl-3-hydroxy-tetra-decanoyl-ACP + Nicotinamide adenine dinucleotide phosphate | cytosol | 1.1.1.100 | CJMHH3_RS04690 or CJMHH3_RS01400 | -
12-methyl-3-hydroxy-tetra-decanoyl-ACP hydro-lyase | 12-methyl-3-hydroxy-tetra-decanoyl-ACP => 12-methyl-trans-tetra-dec-2-enoyl-ACP + Water | cytosol | 4.2.1.59 | - | -
12-methyl-trans-tetra-dec-2-enoyl-ACPNAD+ oxidoreductase (A-specific) | 12-methyl-trans-tetra-dec-2-enoyl-ACP + proton + Nicotinamide adenine dinucleotide - reduced => 12-methyl-tetra-decanoyl-ACP + Nicotinamide adenine dinucleotide | cytosol | 1.3.1.9 | CJMHH3_RS07845 | -
12-methyl-tetra-decanoyl-ACPmalonyl-[acyl-carrier-protein] C-acyltransferase (decarboxylating) | 12-methyl-tetra-decanoyl-ACP + proton + Malonyl-[acyl-carrier protein] => 14-methyl-3-oxo-hexa-decanoyl-ACP + acyl carrier protein + Carbon dioxide | cytosol | 2.3.1.41 | CJMHH3_RS04655 and (CJMHH3_RS03825 or CJMHH3_RS07545) | -
14-methyl-3-oxo-hexa-decanoyl-ACPNADP+ oxidoreductase | 14-methyl-3-oxo-hexa-decanoyl-ACP + proton + Nicotinamide adenine dinucleotide phosphate - reduced <=> 14-methyl-3-hydroxy-hexa-decanoyl-ACP + Nicotinamide adenine dinucleotide phosphate | cytosol | 1.1.1.100 | CJMHH3_RS04690 or CJMHH3_RS01400 | -
14-methyl-3-hydroxy-hexa-decanoyl-ACP hydro-lyase | 14-methyl-3-hydroxy-hexa-decanoyl-ACP => 14-methyl-trans-hexa-dec-2-enoyl-ACP + Water | cytosol | 4.2.1.59 | - | -
14-methyl-trans-hexa-dec-2-enoyl-ACPNAD+ oxidoreductase (A-specific) | 14-methyl-trans-hexa-dec-2-enoyl-ACP + proton + Nicotinamide adenine dinucleotide - reduced => 14-methyl-hexa-decanoyl-ACP + Nicotinamide adenine dinucleotide | cytosol | 1.3.1.9 | CJMHH3_RS07845 | -
10-methyl-trans-undec-2-enoyl-ACPNAD+ oxidoreductase (A-specific) | 10-methyl-trans-undec-2-enoyl-ACP + proton + Nicotinamide adenine dinucleotide - reduced => 10-methyl-undecanoyl-ACP + Nicotinamide adenine dinucleotide | cytosol | 1.3.1.9 | CJMHH3_RS07845 | -
10-methyl-undecanoyl-ACPmalonyl-[acyl-carrier-protein] C-acyltransferase (decarboxylating) | 10-methyl-undecanoyl-ACP + proton + Malonyl-[acyl-carrier protein] => 12-methyl-3-oxo-tridecanoyl-ACP + acyl carrier protein + Carbon dioxide | cytosol | 2.3.1.41 | (CJMHH3_RS07545 or CJMHH3_RS03825) and CJMHH3_RS04655 | -
12-methyl-3-oxo-tridecanoyl-ACPNADP+ oxidoreductase | 12-methyl-3-oxo-tridecanoyl-ACP + proton + Nicotinamide adenine dinucleotide phosphate - reduced <=> 12-methyl-3-hydroxy-tridecanoyl-ACP + Nicotinamide adenine dinucleotide phosphate | cytosol | 1.1.1.100 | CJMHH3_RS01400 or CJMHH3_RS04690 | -
12-methyl-trans-tridec-2-enoyl-ACPNAD+ oxidoreductase (A-specific) | 12-methyl-trans-tridec-2-enoyl-ACP + proton + Nicotinamide adenine dinucleotide - reduced => 12-methyl-tridecanoyl-ACP + Nicotinamide adenine dinucleotide | cytosol | 1.3.1.9 | CJMHH3_RS07845 | -
12-methyl-tridecanoyl-ACPmalonyl-[acyl-carrier-protein] C-acyltransferase (decarboxylating) | 12-methyl-tridecanoyl-ACP + proton + Malonyl-[acyl-carrier protein] => 14-methyl-3-oxo-pentadecanoyl-ACP + acyl carrier protein + Carbon dioxide | cytosol | 2.3.1.41 | (CJMHH3_RS07545 or CJMHH3_RS03825) and CJMHH3_RS04655 | -
14-methyl-3-oxo-pentadecanoyl-ACPNADP+ oxidoreductase | 14-methyl-3-oxo-pentadecanoyl-ACP + proton + Nicotinamide adenine dinucleotide phosphate - reduced <=> 14-methyl-3-hydroxy-pentadecanoyl-ACP + Nicotinamide adenine dinucleotide phosphate | cytosol | 1.1.1.100 | CJMHH3_RS01400 or CJMHH3_RS04690 | -
14-methyl-trans-pentadec-2-enoyl-ACPNAD+ oxidoreductase (A-specific) | 14-methyl-trans-pentadec-2-enoyl-ACP + proton + Nicotinamide adenine dinucleotide - reduced => 14-methyl-pentadecanoyl-ACP + Nicotinamide adenine dinucleotide | cytosol | 1.3.1.9 | CJMHH3_RS07845 | -
enoyl-[acyl-carrier-protein] reductase (NADH) (n-C16:0) | proton + Nicotinamide adenine dinucleotide - reduced + trans-Hexadec-2-enoyl-[acyl-carrier protein] => Nicotinamide adenine dinucleotide + Palmitoyl-ACP (n-C16:0ACP) | cytosol | 1.3.1.9 | CJMHH3_RS07845 | -
3-oxoacyl-[acyl-carrier-protein] synthase (n-C18:0) | proton + Malonyl-[acyl-carrier protein] + Palmitoyl-ACP (n-C16:0ACP) => 3-Oxooctadecanoyl-[acyl-carrier protein] + acyl carrier protein + Carbon dioxide | cytosol | 2.3.1.41 | CJMHH3_RS04655 and (CJMHH3_RS03825 or CJMHH3_RS07545) | -
3-oxoacyl-[acyl-carrier-protein] reductase (n-C18:0) | 3-Oxooctadecanoyl-[acyl-carrier protein] + proton + Nicotinamide adenine dinucleotide phosphate - reduced <=> (R)-3-Hydroxyoctadecanoyl-[acyl-carrier protein] + Nicotinamide adenine dinucleotide phosphate | cytosol | 1.1.1.100 | CJMHH3_RS01400 or CJMHH3_RS04690 | -
enoyl-[acyl-carrier-protein] reductase (NADH) (n-C18:0) | proton + Nicotinamide adenine dinucleotide - reduced + trans-octadec-2-enoyl-[acyl-carrier protein] => Nicotinamide adenine dinucleotide + Octadecanoyl-ACP (n-C18:0ACP) | cytosol | 1.3.1.9 | CJMHH3_RS07845 | -
4-methyl-trans-pent-2-enoyl-ACPNAD+ oxidoreductase (A-specific) | 4-methyl-trans-pent-2-enoyl-ACP + proton + Nicotinamide adenine dinucleotide - reduced => 4-methyl-pentanoyl-ACP + Nicotinamide adenine dinucleotide | cytosol | 1.3.1.9 | CJMHH3_RS07845 | -
4-methyl-pentanoyl-ACPmalonyl-[acyl-carrier-protein] C-acyltransferase (decarboxylating) | 4-methyl-pentanoyl-ACP + proton + Malonyl-[acyl-carrier protein] => 6-methyl-3-oxo-heptanoyl-ACP + acyl carrier protein + Carbon dioxide | cytosol | 2.3.1.41 | (CJMHH3_RS03825 or CJMHH3_RS07545) and CJMHH3_RS04655 | -
6-methyl-3-oxo-heptanoyl-ACPNADP+ oxidoreductase | 6-methyl-3-oxo-heptanoyl-ACP + proton + Nicotinamide adenine dinucleotide phosphate - reduced <=> 6-methyl-3-hydroxy-heptanoyl-ACP + Nicotinamide adenine dinucleotide phosphate | cytosol | 1.1.1.100 | CJMHH3_RS04690 or CJMHH3_RS01400 | -
6-methyl-trans-hept-2-enoyl-ACPNAD+ oxidoreductase (A-specific) | 6-methyl-trans-hept-2-enoyl-ACP + proton + Nicotinamide adenine dinucleotide - reduced => 6-methyl-heptanoyl-ACP + Nicotinamide adenine dinucleotide | cytosol | 1.3.1.9 | CJMHH3_RS07845 | -
6-methyl-heptanoyl-ACPmalonyl-[acyl-carrier-protein] C-acyltransferase (decarboxylating) | 6-methyl-heptanoyl-ACP + proton + Malonyl-[acyl-carrier protein] => 8-methyl-3-oxo-nonanoyl-ACP + acyl carrier protein + Carbon dioxide | cytosol | 2.3.1.41 | (CJMHH3_RS07545 or CJMHH3_RS03825) and CJMHH3_RS04655 | -
8-methyl-3-oxo-nonanoyl-ACPNADP+ oxidoreductase | 8-methyl-3-oxo-nonanoyl-ACP + proton + Nicotinamide adenine dinucleotide phosphate - reduced <=> 8-methyl-3-hydroxy-nonanoyl-ACP + Nicotinamide adenine dinucleotide phosphate | cytosol | 1.1.1.100 | CJMHH3_RS04690 or CJMHH3_RS01400 | -
8-methyl-trans-non-2-enoyl-ACPNAD+ oxidoreductase (A-specific) | 8-methyl-trans-non-2-enoyl-ACP + proton + Nicotinamide adenine dinucleotide - reduced => 8-methyl-nonanoyl-ACP + Nicotinamide adenine dinucleotide | cytosol | 1.3.1.9 | CJMHH3_RS07845 | -
8-methyl-nonanoyl-ACPmalonyl-[acyl-carrier-protein] C-acyltransferase (decarboxylating) | 8-methyl-nonanoyl-ACP + proton + Malonyl-[acyl-carrier protein] => 10-methyl-3-oxo-undecanoyl-ACP + acyl carrier protein + Carbon dioxide | cytosol | 2.3.1.41 | CJMHH3_RS04655 and (CJMHH3_RS07545 or CJMHH3_RS03825) | -
10-methyl-3-oxo-undecanoyl-ACPNADP+ oxidoreductase | 10-methyl-3-oxo-undecanoyl-ACP + proton + Nicotinamide adenine dinucleotide phosphate - reduced <=> 10-methyl-3-hydroxy-undecanoyl-ACP + Nicotinamide adenine dinucleotide phosphate | cytosol | 1.1.1.100 | CJMHH3_RS04690 or CJMHH3_RS01400 | -
Fatty-Acid- Coenzyme A Ligase (Tetradecanoate) | ATP + Coenzyme A + tetradecanoate (n-C14:0) => AMP + Diphosphate + Tetradecanoyl-CoA (n-C14:0CoA) | cytosol | 6.2.1.3 | - | -
3-hydroxyacyl-CoA dehydrogenase (acetoacetyl-CoA) | Acetoacetyl-CoA + proton + Nicotinamide adenine dinucleotide - reduced <=> (S)-3-hydroxybutanoyl-CoA(4-) + Nicotinamide adenine dinucleotide | cytosol | 1.1.1.35 | (WP_002788892.1 and unknown gene) or WP_002788892.1 | -
3-hydroxyacyl-CoA dehydrogenase (3-oxohexanoyl-CoA) | 3-Oxohexanoyl-CoA + proton + Nicotinamide adenine dinucleotide - reduced <=> (S)-3-Hydroxyhexanoyl-CoA + Nicotinamide adenine dinucleotide | cytosol | 1.1.1.35 | (WP_002788892.1 and unknown gene) or WP_002788892.1 | -
3-hydroxyacyl-CoA dehydrogenase (3-oxooctanoyl-CoA) | 3-Oxooctanoyl-CoA + proton + Nicotinamide adenine dinucleotide - reduced <=> (S)-3-Hydroxyoctanoyl-CoA + Nicotinamide adenine dinucleotide | cytosol | 1.1.1.35 | (unknown gene and WP_002788892.1) or WP_002788892.1 | -
3-hydroxyacyl-CoA dehydrogenase (3-oxodecanoyl-CoA) | 3-Oxodecanoyl-CoA + proton + Nicotinamide adenine dinucleotide - reduced <=> (S)-3-Hydroxydecanoyl-CoA + Nicotinamide adenine dinucleotide | cytosol | 1.1.1.35 | (unknown gene and WP_002788892.1) or WP_002788892.1 | -
3-hydroxyacyl-CoA dehydrogenase (3-oxododecanoyl-CoA) | 3-Oxododecanoyl-CoA + proton + Nicotinamide adenine dinucleotide - reduced <=> (S)-3-Hydroxydodecanoyl-CoA + Nicotinamide adenine dinucleotide | cytosol | 1.1.1.35 | (unknown gene and WP_002788892.1) or WP_002788892.1 | -
3-hydroxyacyl-CoA dehydrogenase (3-oxotetradecanoyl-CoA) | 3-Oxotetradecanoyl-CoA + proton + Nicotinamide adenine dinucleotide - reduced <=> (S)-3-Hydroxytetradecanoyl-CoA + Nicotinamide adenine dinucleotide | cytosol | 1.1.1.35 | (WP_002788892.1 and unknown gene) or WP_002788892.1 | -
3-hydroxyacyl-CoA dehydrogenase (3-oxohexadecanoyl-CoA) | 3-oxopalmitoyl-CoA(4-) + proton + Nicotinamide adenine dinucleotide - reduced <=> (S)-3-Hydroxyhexadecanoyl-CoA + Nicotinamide adenine dinucleotide | cytosol | 1.1.1.35 | (unknown gene and WP_002788892.1) or WP_002788892.1 | -
3-hydroxyacyl-CoA dehydrogenase (2-Methylacetoacetyl-CoA) | (2S,3S)-3-hydroxy-2-methylbutanoyl-CoA(4-) + Nicotinamide adenine dinucleotide <=> 2-methylacetoacetyl-CoA(4-) + proton + Nicotinamide adenine dinucleotide - reduced | cytosol | 1.1.1.35 | (unknown gene and WP_002788892.1) or WP_002788892.1 | -
3-hydroxyadipyl-CoA dehydrogenase (NADH) | (3S)-3-Hydroxyadipyl-CoA + Nicotinamide adenine dinucleotide => proton + Nicotinamide adenine dinucleotide - reduced + 3-Oxoadipyl-CoA | cytosol | 1.1.1.35 | (unknown gene and WP_002788892.1) or WP_002788892.1 | -
beta-ketoacyl-ACP synthase | Acetyl-ACP + proton + Malonyl-[acyl-carrier protein] => acyl carrier protein + Acetoacetyl-ACP + Carbon dioxide | cytosol | 2.3.1.41 | CJMHH3_RS04655 and (CJMHH3_RS07545 or CJMHH3_RS03825) | -
3-oxoacyl-[acyl-carrier-protein] reductase (n-C4:0) | Acetoacetyl-ACP + proton + Nicotinamide adenine dinucleotide phosphate - reduced <=> (3R)-3-Hydroxyacyl-[acyl-carrier protein] + Nicotinamide adenine dinucleotide phosphate | cytosol | 1.1.1.100 | (CJMHH3_RS01400 or CJMHH3_RS04690) or WP_002858551.1 | -
3-hydroxyacyl-[acyl-carrier-protein] dehydratase (n-C4:0) | (3R)-3-Hydroxyacyl-[acyl-carrier protein] => But-2-enoyl-[acyl-carrier protein] + Water | cytosol | 4.2.1.59 | - | -
enoyl-[acyl-carrier-protein] reductase (NADH) (n-C4:0) | But-2-enoyl-[acyl-carrier protein] + proton + Nicotinamide adenine dinucleotide - reduced => Butyryl-ACP (n-C4:0ACP) + Nicotinamide adenine dinucleotide | cytosol | 1.3.1.9 | CJMHH3_RS07845 | -
3-oxoacyl-[acyl-carrier-protein] synthase (n-C6:0) | Butyryl-ACP (n-C4:0ACP) + proton + Malonyl-[acyl-carrier protein] => 3-Oxohexanoyl-[acyl-carrier protein] + acyl carrier protein + Carbon dioxide | cytosol | 2.3.1.41 | CJMHH3_RS04655 and (CJMHH3_RS07545 or CJMHH3_RS03825) | -
3-oxoacyl-[acyl-carrier-protein] reductase (n-C6:0) | 3-Oxohexanoyl-[acyl-carrier protein] + proton + Nicotinamide adenine dinucleotide phosphate - reduced <=> (R)-3-Hydroxyhexanoyl-[acyl-carrier protein] + Nicotinamide adenine dinucleotide phosphate | cytosol | 1.1.1.100 | (CJMHH3_RS04690 or CJMHH3_RS01400) or WP_002858551.1 | -
3-hydroxyacyl-[acyl-carrier-protein] dehydratase (n-C6:0) | (R)-3-Hydroxyhexanoyl-[acyl-carrier protein] => Water + trans-Hex-2-enoyl-[acyl-carrier protein] | cytosol | 4.2.1.59 | - | -
enoyl-[acyl-carrier-protein] reductase (NADH) (n-C6:0) | proton + Nicotinamide adenine dinucleotide - reduced + trans-Hex-2-enoyl-[acyl-carrier protein] => Hexanoyl-ACP (n-C6:0ACP) + Nicotinamide adenine dinucleotide | cytosol | 1.3.1.9 | CJMHH3_RS07845 | -
3-oxoacyl-[acyl-carrier-protein] synthase (n-C8:0) | proton + Hexanoyl-ACP (n-C6:0ACP) + Malonyl-[acyl-carrier protein] => 3-Oxooctanoyl-[acyl-carrier protein] + acyl carrier protein + Carbon dioxide | cytosol | 2.3.1.41 | CJMHH3_RS04655 and (CJMHH3_RS07545 or CJMHH3_RS03825) | -
3-oxoacyl-[acyl-carrier-protein] reductase (n-C8:0) | 3-Oxooctanoyl-[acyl-carrier protein] + proton + Nicotinamide adenine dinucleotide phosphate - reduced <=> (R)-3-Hydroxyoctanoyl-[acyl-carrier protein] + Nicotinamide adenine dinucleotide phosphate | cytosol | 1.1.1.100 | (CJMHH3_RS04690 or CJMHH3_RS01400) or WP_002858551.1 | -
3-hydroxyacyl-[acyl-carrier-protein] dehydratase (n-C8:0) | (R)-3-Hydroxyoctanoyl-[acyl-carrier protein] => Water + trans-Oct-2-enoyl-[acyl-carrier protein] | cytosol | 4.2.1.59 | - | -
enoyl-[acyl-carrier-protein] reductase (NADH) (n-C8:0) | proton + Nicotinamide adenine dinucleotide - reduced + trans-Oct-2-enoyl-[acyl-carrier protein] => Nicotinamide adenine dinucleotide + Octanoyl-ACP (n-C8:0ACP) | cytosol | 1.3.1.9 | CJMHH3_RS07845 | -
3-oxoacyl-[acyl-carrier-protein] synthase (n-C10:0) | proton + Malonyl-[acyl-carrier protein] + Octanoyl-ACP (n-C8:0ACP) => 3-Oxodecanoyl-[acyl-carrier protein] + acyl carrier protein + Carbon dioxide | cytosol | 2.3.1.41 | (CJMHH3_RS07545 or CJMHH3_RS03825) and CJMHH3_RS04655 | -
3-oxoacyl-[acyl-carrier-protein] reductase (n-C10:0) | 3-Oxodecanoyl-[acyl-carrier protein] + proton + Nicotinamide adenine dinucleotide phosphate - reduced <=> (R)-3-Hydroxydecanoyl-[acyl-carrier protein] + Nicotinamide adenine dinucleotide phosphate | cytosol | 1.1.1.100 | (CJMHH3_RS04690 or CJMHH3_RS01400) or WP_002858551.1 | -
3-hydroxyacyl-[acyl-carrier-protein] dehydratase (n-C10:0) | (R)-3-Hydroxydecanoyl-[acyl-carrier protein] => Water + trans-Dec-2-enoyl-[acyl-carrier protein] | cytosol | 4.2.1.59 | - | -
enoyl-[acyl-carrier-protein] reductase (NADH) (n-C10:0) | proton + Nicotinamide adenine dinucleotide - reduced + trans-Dec-2-enoyl-[acyl-carrier protein] => Decanoyl-ACP (n-C10:0ACP) + Nicotinamide adenine dinucleotide | cytosol | 1.3.1.9 | CJMHH3_RS07845 | -
3-oxoacyl-[acyl-carrier-protein] synthase (n-C12:0) | Decanoyl-ACP (n-C10:0ACP) + proton + Malonyl-[acyl-carrier protein] => 3-Oxododecanoyl-[acyl-carrier protein] + acyl carrier protein + Carbon dioxide | cytosol | 2.3.1.41 | (CJMHH3_RS07545 or CJMHH3_RS03825) and CJMHH3_RS04655 | -
3-oxoacyl-[acyl-carrier-protein] reductase (n-C12:0) | 3-Oxododecanoyl-[acyl-carrier protein] + proton + Nicotinamide adenine dinucleotide phosphate - reduced <=> (R)-3-Hydroxydodecanoyl-[acyl-carrier protein] + Nicotinamide adenine dinucleotide phosphate | cytosol | 1.1.1.100 | (CJMHH3_RS04690 or CJMHH3_RS01400) or WP_002858551.1 | -
3-hydroxyacyl-[acyl-carrier-protein] dehydratase (n-C12:0) | (R)-3-Hydroxydodecanoyl-[acyl-carrier protein] => Water + trans-Dodec-2-enoyl-[acyl-carrier protein] | cytosol | 4.2.1.59 | - | -
enoyl-[acyl-carrier-protein] reductase (NADH) (n-C12:0) | proton + Nicotinamide adenine dinucleotide - reduced + trans-Dodec-2-enoyl-[acyl-carrier protein] => Dodecanoyl-ACP (n-C12:0ACP) + Nicotinamide adenine dinucleotide | cytosol | 1.3.1.9 | CJMHH3_RS07845 | -
Fatty acid biosynthesis (n-C18:0) | Acetoacetyl-ACP + 23 proton + 7 Malonyl-[acyl-carrier protein] + 16 Nicotinamide adenine dinucleotide phosphate - reduced => 7 acyl carrier protein + 7 Carbon dioxide + 8 Water + 16 Nicotinamide adenine dinucleotide phosphate + Octadecanoyl-ACP (n-C18:0ACP) | cytosol | - | - | -
Fatty Acid Synthase Polyunsaturated Fatty Acid Biosynthesis | 3-Oxostearoyl-ACP + proton + Nicotinamide adenine dinucleotide phosphate - reduced => 3-Hydroxystearoyl-ACP + Nicotinamide adenine dinucleotide phosphate | cytosol | 2.3.1.85 | WP_002858551.1 | -